Silicibacter_pomeroyi_DSS-3_SEED_model (yw595/SEED): De Novo Purine Biosynthesis
Organism: Ruegeria pomeroyi
11 reactions and 13 genes.

1. IMP 1,2-hydrolase (decyclizing) (rxn00832), EC 2.1.2.3, 3.5.4.10
   H2O + IMP <=> FAICAR  (cytosol)
   Genes: peg.3238

2. 10-Formyltetrahydrofolate:5'-phosphoribosyl-5-amino-4- (rxn03137), EC 2.1.2.3
   10-Formyltetrahydrofolate + AICAR <=> Tetrahydrofolate + FAICAR  (cytosol)
   Genes: peg.3238

3. 10-Formyltetrahydrofolate:5'-phosphoribosylglycinamide (rxn03004), EC 2.1.2.2
   10-Formyltetrahydrofolate + GAR <=> H+ + Tetrahydrofolate + N-Formyl-GAR  (cytosol)
   Genes: peg.2434

4. 5'-Phosphoribosylformylglycinamide:L-glutamine amido-ligase (rxn03084), EC 6.3.5.3
   H2O + ATP + L-Glutamine + N-Formyl-GAR => ADP + Phosphate + L-Glutamate + H+ + 5'-Phosphoribosylformylglycinamidine  (cytosol)
   Genes: peg.2276 and peg.2294 and peg.2296

5. 2-(Formamido)-N1-(5-phosphoribosyl)acetamidine cyclo-ligase (rxn02937), EC 6.3.3.1
   ATP + 5'-Phosphoribosylformylglycinamidine <=> ADP + Phosphate + H+ + AIR  (cytosol)
   Genes: peg.2435

6. 1-(5-Phosphoribosyl)-5-amino-4-carboxyimidazole:L-aspartate ligase (rxn03147), EC 6.3.2.6
   ATP + L-Aspartate + 5'-Phosphoribosyl-4-carboxy-5-aminoimidazole => ADP + Phosphate + 2 H+ + SAICAR  (cytosol)
   Genes: peg.2293

7. 1-(5'-Phosphoribosyl)-5-amino-4-(N-succinocarboxamide)-imidazole (rxn03136), EC 4.3.2.2
   SAICAR <=> Fumarate + AICAR  (cytosol)
   Genes: peg.2617

8. ATP:D-ribose-5-phosphate pyrophosphotransferase (rxn00770), EC 2.7.6.1
   ATP + ribose-5-phosphate <=> AMP + PRPP  (cytosol)
   Genes: peg.3530

9. 5-Phosphoribosylamine:pyrophosphate phosphoribosyltransferase (rxn00790), EC 2.4.2.14
   H2O + L-Glutamine + PRPP => PPi + L-Glutamate + 5-Phosphoribosylamine  (cytosol)
   Genes: peg.3326

10. 5-Phospho-D-ribosylamine:glycine ligase (ADP-forming) (rxn02895), EC 6.3.4.13
   ATP + Glycine + 5-Phosphoribosylamine => ADP + Phosphate + H+ + GAR  (cytosol)
   Genes: peg.1756

11. 1-(5-Phospho-D-ribosyl)-5-amino-4-imidazolecarboxylate carboxy-lyase (rxn02938), EC 4.1.1.21
   H+ + 5'-Phosphoribosyl-4-carboxy-5-aminoimidazole => CO2 + AIR  (cytosol)
   Genes: peg.849 and peg.850

Genes: peg.2276, peg.2294, peg.2296, peg.2434, peg.2435, peg.3238, peg.1756, peg.3326, peg.2617, peg.2293, peg.3530, peg.849, peg.850